isoprene biosynthesis II (engineered) in an organism or community that the file does not name
Subsystem of GCA_900537995.1 (dienerlab/2026_strain_course), a genome-scale metabolic model of an organism or community that the file does not name. It holds 23 reactions and 3 genes.

1. Succinyl-CoA:acetyl-CoA C-acyltransferase (rxn00598_c0), EC 2.3.1.16, 2.3.1.9
   CoA + 3-Oxoadipyl-CoA → Acetyl-CoA + Succinyl-CoA  (cytosol)
   Genes: LR027880_1_613

2. Acetyl-CoA:acetyl-CoA C-acetyltransferase (rxn00178_c0), EC 2.3.1.16, 2.3.1.9
   2 Acetyl-CoA ⇌ CoA + Acetoacetyl-CoA  (cytosol)
   Genes: LR027880_1_613

3. acetyl-CoA:propanoyl-CoA 2-C-acetyltransferase (rxn00676_c0), EC 2.3.1.16, 2.3.1.9
   Acetyl-CoA + Propionyl-CoA ⇌ CoA + 2-Methylacetoacetyl-CoA  (cytosol)
   Genes: LR027880_1_613

4. butanoyl-CoA:acetyl-CoA C-butanoyltransferase (rxn00874_c0), EC 2.3.1.16, 2.3.1.9
   Acetyl-CoA + Butyryl-CoA ⇌ CoA + 3-Oxohexanoyl-CoA  (cytosol)
   Genes: LR027880_1_613

5. Octanoyl-CoA:acetyl-CoA C-acyltransferase (rxn02680_c0), EC 2.3.1.16, 2.3.1.9
   Acetyl-CoA + Octanoyl-CoA ⇌ CoA + 3-Oxodecanoyl-CoA  (cytosol)
   Genes: LR027880_1_613

6. myristoyl-CoA:acetylCoA C-myristoyltransferase (rxn02804_c0), EC 2.3.1.16, 2.3.1.9
   Acetyl-CoA + Myristoyl-CoA ⇌ CoA + 3-Oxopalmitoyl-CoA  (cytosol)
   Genes: LR027880_1_613

7. Decanoyl-CoA:acetyl-CoA C-acyltransferase (rxn03243_c0), EC 2.3.1.16, 2.3.1.9
   Acetyl-CoA + Decanoyl-CoA ⇌ CoA + 3-Oxododecanoyl-CoA  (cytosol)
   Genes: LR027880_1_613

8. Hexanoyl-CoA:acetyl-CoA C-acyltransferase (rxn03248_c0), EC 2.3.1.16, 2.3.1.9
   Acetyl-CoA + Hexanoyl-CoA ⇌ CoA + 3-Oxooctanoyl-CoA  (cytosol)
   Genes: LR027880_1_613

9. rxn03796 (rxn03796_c0), EC 2.3.1.16, 2.3.1.9
   CoA + Benzoyl acetyl-CoA ⇌ H+ + Acetyl-CoA + Benzoyl-CoA  (cytosol)
   Genes: LR027880_1_613

10. Acyl-CoA:acetyl-CoA C-acyltransferase (rxn05831_c0), EC 2.3.1.16, 2.3.1.9
   Acetyl-CoA + Acyl-CoA ⇌ CoA + 3-Oxoacyl-CoA  (cytosol)
   Genes: LR027880_1_613

11. Lauroyl-CoA:acetyl-CoA C-acyltransferase (rxn06510_c0), EC 2.3.1.16, 2.3.1.9
   Acetyl-CoA + Lauroyl-CoA ⇌ CoA + 3-Oxotetradecanoyl-CoA  (cytosol)
   Genes: LR027880_1_613

12. rxn07681 (rxn07681_c0), EC 2.3.1.16, 2.3.1.9
   Acetyl-CoA + OPC6-CoA ⇌ CoA + 3-Oxo-OPC8-CoA  (cytosol)
   Genes: LR027880_1_613

13. rxn07685 (rxn07685_c0), EC 2.3.1.16, 2.3.1.9
   Acetyl-CoA + OPC4-CoA ⇌ CoA + 3-Oxo-OPC6-CoA  (cytosol)
   Genes: LR027880_1_613

14. rxn07689 (rxn07689_c0), EC 2.3.1.16, 2.3.1.9
   Acetyl-CoA + (+)-7-Isojasmonic acid CoA ⇌ CoA + 3-Oxo-OPC4-CoA  (cytosol)
   Genes: LR027880_1_613

15. rxn07727 (rxn07727_c0), EC 2.3.1.16, 2.3.1.9
   Acetyl-CoA + (4Z,7Z,10Z,13Z,16Z,19Z)-Docosahexaenoyl-CoA ⇌ CoA + (6Z,9Z,12Z,15Z,18Z,21Z)-3-Oxotetracosahexa-6,9,12,15,18,21-enoyl-CoA  (cytosol)
   Genes: LR027880_1_613

16. rxn07743 (rxn07743_c0), EC 2.3.1.16, 2.3.1.9
   Acetyl-CoA + (4Z,7Z,10Z,13Z,16Z)-Docosapentaenoyl-CoA ⇌ CoA + (6Z,9Z,12Z,15Z,18Z)-3-Oxotetracosapenta-6,9,12,15,18-enoyl-CoA  (cytosol)
   Genes: LR027880_1_613

17. 7-methyl-3-oxo-6-octenoyl-CoA:acetyl-CoA C-acyltransferase (rxn07880_c0), EC 2.3.1.16, 2.3.1.9
   CoA + 7-Methyl-3-oxo-6-octenoyl-CoA ⇌ Acetyl-CoA + 5-Methylhex-4-enoyl-CoA  (cytosol)
   Genes: LR027880_1_613

18. 3-methylcrotonyl-CoA:acetyl-CoA C-acyltransferase (rxn07884_c0), EC 2.3.1.16, 2.3.1.9
   CoA + 5-Methyl-3-oxo-4-hexenoyl-CoA ⇌ H+ + Acetyl-CoA + Dimethylacryloyl-CoA  (cytosol)
   Genes: LR027880_1_613

19. ATP:(R)-5-diphosphomevalonate carboxy-lyase (adding ATP; isopentenyl-diphosphate-forming) (rxn00829_c0), EC 4.1.1.33
   ATP + 5-diphosphomevalonate → Phosphate + CO2 + ADP + Isopentenyldiphosphate  (cytosol)
   Genes: LR027880_1_2275 or LR027880_1_94

20. Isopentenyl-diphosphate delta3-delta2-isomerase (rxn00830_c0), EC 5.3.3.2
   Isopentenyldiphosphate ⇌ DMAPP  (cytosol)

21. acetyl-CoA C-acyltransferase, putative / 3-ketoacyl-CoA thiolase, putative (rxn03288_c0), EC 2.3.1.16, 2.3.1.9
   CoA + 3alpha,7alpha-Dihydroxy-5beta-24-oxocholestanoyl-CoA → Propionyl-CoA + Chenodeoxyglycocholoyl-CoA  (cytosol)
   Genes: LR027880_1_613

22. 3-ketoacyl-CoA thiolase (rxn08767_c0), EC 2.3.1.16, 2.3.1.9
   CoA + 3-Oxostearoyl-CoA → H+ + Acetyl-CoA + Palmitoyl-CoA  (cytosol)
   Genes: LR027880_1_613

23. Isopentenyl phosphate isomerase (rxn13773_c0), EC 5.3.3.2
   Isopentenyl phosphate ⇌ DMAP  (cytosol)

Genes: LR027880_1_613, LR027880_1_2275, LR027880_1_94